Path2Models BMID000000142516: Methane metabolism
Organism: Thermus thermophilus JL-18
16 reactions and 32 genes.
The model assigns no subsystems; reactions are grouped by the KEGG pathway of their KEGG reaction, so a group may be only a fragment of its pathway. Arrows are two-way because the pipeline did not curate directions.

reaction | equation | compartment | EC | gene rule | PMID
D-fructose-1,6-bisphosphate D-glyceraldehyde-3-phosphate-lyase (glycerone-phosphate-forming) | D-fructofuranose 1,6-bisphosphate(4-) <=> D-glyceraldehyde 3-phosphate + glycerone phosphate | intracellular | 4.1.2.13 | TtJL18_0271 or TtJL18_1069 | -
ATP:D-fructose-6-phosphate 1-phosphotransferase | H(+) + D-fructofuranose 1,6-bisphosphate(4-) + ADP <=> ATP + beta-D-fructofuranose 6-phosphate(2-) | intracellular | 2.7.1.11 | TtJL18_2048 or TtJL18_0601 or TtJL18_1069 | -
D-Fructose-1,6-bisphosphate 1-phosphohydrolase | H2O + D-fructofuranose 1,6-bisphosphate(4-) <=> beta-D-fructofuranose 6-phosphate(2-) + phosphate | intracellular | 3.1.3.11 | TtJL18_0601 or TtJL18_1069 or TtJL18_2048 | -
Acetate:CoA ligase (AMP-forming) | diphosphate(3-) + AMP + acetyl-CoA(4-) <=> CoA + acetate + ATP | intracellular | 6.2.1.1 | TtJL18_0764 or TtJL18_0798 or TtJL18_0799 or TtJL18_0800 | -
(S)-malate:NAD+ oxidoreductase | H(+) + NADH(2-) + oxaloacetate <=> NAD(+) + (S)-malate | intracellular | 1.1.1.299, 1.1.1.37, 1.1.1.38 | TtJL18_1540 | -
3-Phospho-D-glycerate:NAD+ 2-oxidoreductase | H(+) + NADH(2-) + 3-phospho-hydroxypyruvate <=> 3-phospho-D-glycerate + NAD(+) | intracellular | 1.1.1.95 | TtJL18_1105 | -
2-Phospho-D-glycerate 2,3-phosphomutase | 3-phospho-D-glycerate <=> 2-phospho-D-glycerate | intracellular | 5.4.2.1, 5.4.2.4 | TtJL18_0014 or TtJL18_1749 or TtJL18_1820 or TtJL18_2172 or TtJL18_2218 | -
2-phospho-D-glycerate hydro-lyase (phosphoenolpyruvate-forming) | H2O + phosphoenolpyruvate <=> 2-phospho-D-glycerate | intracellular | 4.2.1.11 | TtJL18_0003 | -
D-Glycerate:NAD+ 2-oxidoreductase | H(+) + NADH(2-) + 3-hydroxypyruvate <=> D-glycerate + NAD(+) | intracellular | 1.1.1.26, 1.1.1.29, 1.1.1.79, 1.1.1.81 | TtJL18_1575 | -
phosphate:oxaloacetate carboxy-lyase (adding phosphate;phosphoenolpyruvate-forming) | H(+) + oxaloacetate + phosphate <=> CO(2) + H2O + phosphoenolpyruvate | intracellular | 4.1.1.31 | TtJL18_1445 or TtJL18_0112 | -
pyruvate:ferredoxin 2-oxidoreductase (CoA-acetylating) | H(+) + CO(2) + reduced ferredoxin + acetyl-CoA(4-) <=> CoA + oxidized ferredoxin + pyruvate | intracellular | 1.2.7.-, 1.2.7.1 | TtJL18_0102 or TtJL18_0169 or TtJL18_0170 or TtJL18_0221 or TtJL18_0222 or TtJL18_1121 or TtJL18_1122 | -
ATP:pyruvate,water phosphotransferase | H2O + pyruvate + ATP <=> 2 H(+) + AMP + phosphoenolpyruvate + phosphate | intracellular | 2.7.9.2 | TtJL18_0544 or TtJL18_0004 | -
(R)-2-phospho-3-sulfolactate phosphohydrolase | (2R)-2-O-phosphonato-3-sulfonatolactate(4-) + H2O <=> (R)-3-sulfolactate + phosphate | intracellular | 3.1.3.71 | TtJL18_0609 | -
L-Serine:glyoxylate aminotransferase | L-serine + glyoxylate <=> glycine + 3-hydroxypyruvate | intracellular | 2.6.1.45 | TtJL18_0233 or TtJL18_0518 | -
5,10-Methylenetetrahydrofolate:glycine hydroxymethyltransferase | (6R)-5,10-methylenetetrahydrofolate + H2O + glycine <=> L-serine + (6S)-5,6,7,8-tetrahydrofolate | intracellular | 2.1.2.1 | TtJL18_0518 or TtJL18_1553 | -
5,10-methylenetetrahydromethanopterin:glycine hydroxymethyltransferase | H2O + glycine + 5,10-methylenetetrahydromethanopterin(3-) <=> L-serine + 5,6,7,8-tetrahydromethanopterin(3-) | intracellular | 2.1.2.-, 2.1.2.1 | TtJL18_0518 | -

Genes: TtJL18_0271, TtJL18_1069, TtJL18_0003, TtJL18_0014, TtJL18_1749, TtJL18_1820, TtJL18_2172, TtJL18_2218, TtJL18_2048, TtJL18_0601, TtJL18_0764, TtJL18_0798, TtJL18_0799, TtJL18_0800, TtJL18_1540, TtJL18_0233, TtJL18_0518, TtJL18_1105, TtJL18_1553, TtJL18_1575, TtJL18_1445, TtJL18_0112, TtJL18_0544, TtJL18_0004, TtJL18_0609, TtJL18_0102, TtJL18_0169, TtJL18_0170, TtJL18_0221, TtJL18_0222, TtJL18_1121, TtJL18_1122